Pathway: Biosynthesis of cofactors - Bifidobacterium thermophilum
KEGG pathway btp01240
Organism: Bifidobacterium thermophilum (Prokaryotes > Bacteria > Actinomycetota > Bifidobacterium)
Derived from the reference map by orthology, which does not show that the pathway is active here.
Class: Pathway map

[De novo pyrimidine biosynthesis, glutamine (+ PRPP) => UMP (module M00051, complete in this genome)]
1. L-Glutamine => Carbamoyl phosphate. 2 ATP + L-Glutamine + HCO3- + H2O <=> 2 ADP + Orthophosphate + L-Glutamate + Carbamoyl phosphate (R00575, EC 6.3.5.5). Catalysed by carbamoyl-phosphate synthase large subunit: D805_1166; carbamoyl-phosphate synthase small subunit: D805_1167.
2. Carbamoyl phosphate => N-Carbamoyl-L-aspartate. Carbamoyl phosphate + L-Aspartate <=> Orthophosphate + N-Carbamoyl-L-aspartate (R01397, EC 2.1.3.2). Catalysed by aspartate carbamoyltransferase catalytic subunit: pyrB (D805_1094); aspartate carbamoyltransferase regulatory subunit: D805_1093.
3. N-Carbamoyl-L-aspartate => (S)-Dihydroorotate. (S)-Dihydroorotate + H2O <=> N-Carbamoyl-L-aspartate (R01993, EC 3.5.2.3). Catalysed by dihydroorotase: D805_1092.
4. (S)-Dihydroorotate => Orotate. (S)-Dihydroorotate + Quinone <=> Orotate + Hydroquinone (R01868, EC 1.3.5.2). Catalysed by dihydroorotate dehydrogenase: D805_0440. Alternatively: (S)-Dihydroorotate + NAD+ <=> Orotate + H+ + NADH (R01869, EC 1.3.1.14). Catalysed by dihydroorotate dehydrogenase electron transfer subunit: D805_1090; dihydroorotate dehydrogenase (NAD+) catalytic subunit: D805_1089.
5. Orotate + 5-Phospho-alpha-D-ribose 1-diphosphate => Orotidine 5'-phosphate. Orotidine 5'-phosphate + Diphosphate <=> Orotate + 5-Phospho-alpha-D-ribose 1-diphosphate (R01870, EC 2.4.2.10). Catalysed by orotate phosphoribosyltransferase: pyrE (D805_1088).
6. Orotidine 5'-phosphate => UMP. Orotidine 5'-phosphate <=> UMP + CO2 (R00965, EC 4.1.1.23). Catalysed by orotidine-5'-phosphate decarboxylase: D805_1091, D805_1165.

[NAD biosynthesis, aspartate => quinolinate => NAD (module M00115, complete in this genome)]
1. L-Aspartate => Iminoaspartate. L-Aspartate + Oxygen <=> Iminoaspartate + Hydrogen peroxide (R00481, EC 1.4.3.16). Catalysed by L-aspartate oxidase: D805_1309.
2. Iminoaspartate => Quinolinate. Quinolinate + 2 H2O + Orthophosphate <=> Iminoaspartate + Glycerone phosphate (R04292, EC 2.5.1.72). Catalysed by quinolinate synthase: D805_1308.
3. Quinolinate => Nicotinate D-ribonucleotide. Nicotinate D-ribonucleotide + Diphosphate + CO2 <=> Quinolinate + 5-Phospho-alpha-D-ribose 1-diphosphate (R03348, EC 2.4.2.19). Catalysed by nicotinate-nucleotide pyrophosphorylase (carboxylating): D805_1310.
4. Nicotinate D-ribonucleotide => Deamino-NAD+. ATP + Nicotinate D-ribonucleotide <=> Diphosphate + Deamino-NAD+ (R03005, EC 2.7.7.18). Catalysed by nicotinate-nucleotide adenylyltransferase: nadD (D805_1737).
5. Deamino-NAD+ => NAD+. ATP + Deamino-NAD+ + L-Glutamine + H2O <=> AMP + Diphosphate + NAD+ + L-Glutamate (R00257, EC 6.3.5.1). Catalysed by NAD+ synthase (glutamine-hydrolysing): D805_0765.

[Coenzyme A biosynthesis, pantothenate => CoA (module M00120, complete in this genome)]
1. Pantothenate => D-4'-Phosphopantothenate. ATP + Pantothenate <=> ADP + D-4'-Phosphopantothenate (R03018, EC 2.7.1.33). Catalysed by type III pantothenate kinase: D805_1246.
2. D-4'-Phosphopantothenate => (R)-4'-Phosphopantothenoyl-L-cysteine. CTP + D-4'-Phosphopantothenate + L-Cysteine <=> CMP + Diphosphate + (R)-4'-Phosphopantothenoyl-L-cysteine (R04231, EC 6.3.2.5). Catalysed by phosphopantothenoylcysteine decarboxylase / phosphopantothenate---cysteine ligase: D805_1247.
3. (R)-4'-Phosphopantothenoyl-L-cysteine => Pantetheine 4'-phosphate. (R)-4'-Phosphopantothenoyl-L-cysteine <=> Pantetheine 4'-phosphate + CO2 (R03269, EC 4.1.1.36). Catalysed by phosphopantothenoylcysteine decarboxylase / phosphopantothenate---cysteine ligase: D805_1247.
4. Pantetheine 4'-phosphate => Dephospho-CoA. ATP + Pantetheine 4'-phosphate <=> Diphosphate + Dephospho-CoA (R03035, EC 2.7.7.3). Catalysed by pantetheine-phosphate adenylyltransferase: coaD (D805_0313).
5. Dephospho-CoA => CoA. ATP + Dephospho-CoA <=> ADP + CoA (R00130, EC 2.7.1.24). Catalysed by dephospho-CoA kinase: D805_0877.

[Tetrahydrofolate biosynthesis, GTP => THF (module M00126, partly present)]
1. GTP => Formamidopyrimidine nucleoside triphosphate. GTP + H2O <=> Formamidopyrimidine nucleoside triphosphate (R00428, EC 3.5.4.16). Catalysed by GTP cyclohydrolase IA: folE (D805_1336).
2. Formamidopyrimidine nucleoside triphosphate => 2,5-Diaminopyrimidine nucleoside triphosphate. Formamidopyrimidine nucleoside triphosphate + H2O <=> 2,5-Diaminopyrimidine nucleoside triphosphate + Formate (R05046, EC 3.5.4.16). Catalysed by GTP cyclohydrolase IA: folE.
3. 2,5-Diaminopyrimidine nucleoside triphosphate <=> 2,5-Diamino-6-(5'-triphosphoryl-3',4'-trihydroxy-2'-oxopentyl)-amino-4-oxopyrimidine (R05048, EC 3.5.4.16). Catalysed by GTP cyclohydrolase IA: folE.
4. 2,5-Diamino-6-(5'-triphosphoryl-3',4'-trihydroxy-2'-oxopentyl)-amino-4-oxopyrimidine => 7,8-Dihydroneopterin 3'-triphosphate. 7,8-Dihydroneopterin 3'-triphosphate + H2O <=> 2,5-Diamino-6-(5'-triphosphoryl-3',4'-trihydroxy-2'-oxopentyl)-amino-4-oxopyrimidine (R04639, EC 3.5.4.16). Catalysed by GTP cyclohydrolase IA: folE.
5. 7,8-Dihydroneopterin 3'-triphosphate => Dihydroneopterin phosphate. Reaction R04638. No gene is listed for this step.
6. Dihydroneopterin phosphate => 7,8-Dihydroneopterin. Reaction R04621. No gene is listed for this step.
Alternative to steps 5-6: 7,8-Dihydroneopterin 3'-triphosphate => 7,8-Dihydroneopterin. 7,8-Dihydroneopterin 3'-triphosphate + 3 H2O <=> 7,8-Dihydroneopterin + 3 Orthophosphate (R04620, EC 3.1.3.1). Catalysed by alkaline phosphatase: D805_1682.
7. 7,8-Dihydroneopterin => 6-(Hydroxymethyl)-7,8-dihydropterin. 7,8-Dihydroneopterin <=> Glycolaldehyde + 6-(Hydroxymethyl)-7,8-dihydropterin (R03504, EC 4.1.2.25). Catalysed by dihydroneopterin aldolase / 2-amino-4-hydroxy-6-hydroxymethyldihydropteridine diphosphokinase: D805_1334, D805_1337.
8. 6-(Hydroxymethyl)-7,8-dihydropterin => 6-Hydroxymethyl-7,8-dihydropterin diphosphate. ATP + 6-(Hydroxymethyl)-7,8-dihydropterin <=> AMP + 6-Hydroxymethyl-7,8-dihydropterin diphosphate (R03503, EC 2.7.6.3). Catalysed by dihydroneopterin aldolase / 2-amino-4-hydroxy-6-hydroxymethyldihydropteridine diphosphokinase: D805_1334, D805_1337.
9. From the product of step 7: 6-(Hydroxymethyl)-7,8-dihydropterin => Dihydropteroate. 6-(Hydroxymethyl)-7,8-dihydropterin + 4-Aminobenzoate <=> Dihydropteroate + H2O (R03066, EC 2.5.1.15). Catalysed by dihydropteroate synthase: D805_1335.
10. From the product of step 8: 6-Hydroxymethyl-7,8-dihydropterin diphosphate => Dihydropteroate. 6-Hydroxymethyl-7,8-dihydropterin diphosphate + 4-Aminobenzoate <=> Diphosphate + Dihydropteroate (R03067, EC 2.5.1.15). Catalysed by dihydropteroate synthase: D805_1335.
11. Dihydropteroate => Dihydrofolate. ATP + Dihydropteroate + L-Glutamate <=> ADP + Orthophosphate + Dihydrofolate (R02237, EC 6.3.2.12, 6.3.2.17). Catalysed by dihydrofolate synthase / folylpolyglutamate synthase: D805_0658.
12. Dihydrofolate <=> Tetrahydrofolate. Tetrahydrofolate + NAD+ <=> Dihydrofolate + NADH + H+ (R00936, EC 1.5.1.3). Catalysed by dihydrofolate reductase: D805_1353. Alternatively: Tetrahydrofolate + NADP+ <=> Dihydrofolate + NADPH + H+ (R00939, EC 1.5.1.3). Catalysed by dihydrofolate reductase: D805_1353.

[Adenine ribonucleotide biosynthesis, IMP => ADP,ATP (module M00049, partly present)]
1. IMP => N6-(1,2-Dicarboxyethyl)-AMP. GTP + IMP + L-Aspartate <=> GDP + Orthophosphate + N6-(1,2-Dicarboxyethyl)-AMP (R01135, EC 6.3.4.4). Catalysed by adenylosuccinate synthase: D805_0100.
2. N6-(1,2-Dicarboxyethyl)-AMP => AMP. N6-(1,2-Dicarboxyethyl)-AMP <=> Fumarate + AMP (R01083, EC 4.3.2.2). Catalysed by adenylosuccinate lyase: D805_1145.
3. AMP => ADP. ATP + AMP <=> 2 ADP (R00127, EC 2.7.4.3). Catalysed by adenylate kinase: adk (D805_1430).
4. ADP => ATP. Reaction R00331. No gene is listed for this step.

[Pyrimidine ribonucleotide biosynthesis, UMP => UDP/UTP,CDP/CTP (module M00052, partly present)]
1. UMP <=> UDP. ATP + UMP <=> ADP + UDP (R00158, EC 2.7.4.22). Catalysed by uridylate kinase: pyrH (D805_1013).
2. UDP <=> UTP. Reaction R00156. No gene is listed for this step.
3. UTP => CTP. ATP + UTP + Ammonia <=> ADP + Orthophosphate + CTP (R00571, EC 6.3.4.2). Catalysed by CTP synthase: pyrG (D805_0970). Alternatively: ATP + UTP + L-Glutamine + H2O <=> ADP + Orthophosphate + CTP + L-Glutamate (R00573, EC 6.3.4.2). Catalysed by CTP synthase: pyrG.
4. CTP <=> CDP. Reaction R00570. No gene is listed for this step.

[C1-unit interconversion, prokaryotes (module M00140, partly present)]
1. Tetrahydrofolate => 5,10-Methylenetetrahydrofolate. Reaction R00945. No gene is listed for this step.
2. 5,10-Methylenetetrahydrofolate <=> 5,10-Methenyltetrahydrofolate. 5,10-Methylenetetrahydrofolate + NADP+ <=> 5,10-Methenyltetrahydrofolate + NADPH (R01220, EC 1.5.1.5). Catalysed by methylenetetrahydrofolate dehydrogenase (NADP+) / methenyltetrahydrofolate cyclohydrolase: D805_0875.
3. 5,10-Methenyltetrahydrofolate <=> 10-Formyltetrahydrofolate. 5,10-Methenyltetrahydrofolate + H2O <=> 10-Formyltetrahydrofolate + H+ (R01655, EC 3.5.4.9). Catalysed by methylenetetrahydrofolate dehydrogenase (NADP+) / methenyltetrahydrofolate cyclohydrolase: D805_0875.
4. 10-Formyltetrahydrofolate => Tetrahydrofolate. Tetrahydrofolate + Formate + ATP <=> ADP + Orthophosphate + 10-Formyltetrahydrofolate (R00943, EC 6.3.4.3). Catalysed by formate--tetrahydrofolate ligase: D805_0252.

[Further reactions]
L-Glutamate => L-Glutamyl-tRNA(Glu). tRNA(Glu) + L-Glutamate + ATP <=> L-Glutamyl-tRNA(Glu) + Diphosphate + AMP (R05578, EC 6.1.1.17). Catalysed by glutamyl-tRNA synthetase: gltX (D805_0261), D805_1629.
(S)-4-Amino-5-oxopentanoate => 5-Aminolevulinate. 5-Aminolevulinate <=> (S)-4-Amino-5-oxopentanoate (R02272, EC 5.4.3.8). Catalysed by glutamate-1-semialdehyde 2,1-aminomutase: D805_1177.
Riboflavin => FMN. ATP + Riboflavin <=> ADP + FMN (R00549, EC 2.7.1.26). Catalysed by riboflavin kinase / FMN adenylyltransferase: D805_1417.
FMN => FAD. ATP + FMN <=> Diphosphate + FAD (R00161, EC 2.7.7.2). Catalysed by riboflavin kinase / FMN adenylyltransferase: D805_1417.
Sulfur-carrier protein => Adenylyl-[sulfur-carrier protein]. Sulfur-carrier protein + ATP <=> Adenylyl-[sulfur-carrier protein] + Diphosphate (R07459, EC 2.7.7.73). Catalysed by sulfur carrier protein ThiS adenylyltransferase: D805_0147.
1-Deoxy-D-xylulose 5-phosphate + Iminoglycine + Thiocarboxy-[sulfur-carrier protein] => 2-[(2R,5Z)-2-Carboxy-4-methylthiazol-5(2H)-ylidene]ethyl phosphate. 1-Deoxy-D-xylulose 5-phosphate + Iminoglycine + Thiocarboxy-[sulfur-carrier protein] <=> 2-[(2R,5Z)-2-Carboxy-4-methylthiazol-5(2H)-ylidene]ethyl phosphate + Sulfur-carrier protein + 2 H2O (R10247, EC 2.8.1.10). Catalysed by thiazole synthase: thiG (D805_0146).
Aminoimidazole ribotide => 4-Amino-2-methyl-5-(phosphooxymethyl)pyrimidine. Aminoimidazole ribotide + S-Adenosyl-L-methionine <=> 4-Amino-2-methyl-5-(phosphooxymethyl)pyrimidine + 5'-Deoxyadenosine + L-Methionine + Formate + CO (R03472, EC 4.1.99.17). Catalysed by phosphomethylpyrimidine synthase: D805_0558.
4-Amino-2-methyl-5-(phosphooxymethyl)pyrimidine => 4-Amino-5-hydroxymethyl-2-methylpyrimidine diphosphate. ATP + 4-Amino-2-methyl-5-(phosphooxymethyl)pyrimidine <=> ADP + 4-Amino-5-hydroxymethyl-2-methylpyrimidine diphosphate (R04509, EC 2.7.4.7). Catalysed by hydroxymethylpyrimidine/phosphomethylpyrimidine kinase: D805_0557, D805_0716.
1,4-Dihydroxy-2-naphthoate + all-trans-Polyprenyl diphosphate => Demethylmenaquinol. all-trans-Polyprenyl diphosphate + 1,4-Dihydroxy-2-naphthoate <=> Demethylmenaquinol + Diphosphate + CO2 (R10757, EC 2.5.1.74). Catalysed by 1,4-dihydroxy-2-naphthoate polyprenyltransferase: D805_1367.
D-Fructose 6-phosphate => D-Mannose 6-phosphate. D-Mannose 6-phosphate <=> D-Fructose 6-phosphate (R00772, EC 5.3.1.8). Catalysed by mannose-6-phosphate isomerase: D805_1361.
D-Glucose 1-phosphate => UDP-glucose. UTP + D-Glucose 1-phosphate <=> Diphosphate + UDP-glucose (R00289, EC 2.7.7.9). Catalysed by UTP--glucose-1-phosphate uridylyltransferase: D805_1040.
2-Oxo-3-hydroxy-4-phosphobutanoate <=> O-Phospho-4-hydroxy-L-threonine. O-Phospho-4-hydroxy-L-threonine + 2-Oxoglutarate <=> 2-Oxo-3-hydroxy-4-phosphobutanoate + L-Glutamate (R05085, EC 2.6.1.52). Catalysed by phosphoserine aminotransferase: D805_1360.
2-Dehydropantoate => (R)-Pantoate. (R)-Pantoate + NADP+ <=> 2-Dehydropantoate + NADPH + H+ (R02472, EC 1.1.1.169). Catalysed by 2-dehydropantoate 2-reductase: D805_1317.
Thiamin monophosphate => Thiamine. Thiamin monophosphate + H2O <=> Thiamine + Orthophosphate (R02135, EC 3.1.3.1). Catalysed by alkaline phosphatase: D805_1682.
Thiamine => Thiamin diphosphate. ATP + Thiamine <=> AMP + Thiamin diphosphate (R00619, EC 2.7.6.2). Catalysed by thiamine pyrophosphokinase: D805_0671.
L-Valine <=> 3-Methyl-2-oxobutanoic acid. L-Valine + 2-Oxoglutarate <=> 3-Methyl-2-oxobutanoic acid + L-Glutamate (R01214, EC 2.6.1.42). Catalysed by branched-chain amino acid aminotransferase: D805_0990.
L-Glutamate => gamma-L-Glutamyl-L-cysteine. ATP + L-Glutamate + L-Cysteine <=> ADP + Orthophosphate + gamma-L-Glutamyl-L-cysteine (R00894, EC 6.3.2.2). Catalysed by glutamate---cysteine ligase: D805_0493.
D-Ribose 5-phosphate + D-Glyceraldehyde 3-phosphate + L-Glutamine => Pyridoxal phosphate. D-Ribose 5-phosphate + D-Glyceraldehyde 3-phosphate + L-Glutamine <=> Pyridoxal phosphate + L-Glutamate + 3 H2O + Orthophosphate (R10089, EC 4.3.3.6). Catalysed by pyridoxal 5'-phosphate synthase pdxS subunit: D805_0073; pyridoxal 5'-phosphate synthase pdxT subunit: D805_0072.
Chorismate => 4-Amino-4-deoxychorismate. Chorismate + L-Glutamine <=> 4-Amino-4-deoxychorismate + L-Glutamate (R01716, EC 2.6.1.85). Catalysed by para-aminobenzoate synthetase component II: D805_0040.
4-Amino-4-deoxychorismate => 4-Aminobenzoate. 4-Amino-4-deoxychorismate <=> 4-Aminobenzoate + Pyruvate (R05553, EC 4.1.3.38). Catalysed by 4-amino-4-deoxychorismate lyase: D805_1227.
GTP => 7,8-Dihydroneopterin 3'-triphosphate. GTP + H2O <=> 7,8-Dihydroneopterin 3'-triphosphate + Formate (R00424, EC 3.5.4.16). Catalysed by GTP cyclohydrolase IA: folE.
NAD+ => NADP+. ATP + NAD+ <=> ADP + NADP+ (R00104, EC 2.7.1.23). Catalysed by NAD+ kinase: ppnK (D805_1744).
Dihydrofolate <=> Folate. Dihydrofolate + NAD+ <=> Folate + NADH + H+ (R02235, EC 1.5.1.3). Catalysed by dihydrofolate reductase: D805_1353.
Folate => Tetrahydrofolate. Tetrahydrofolate + 2 NAD+ <=> Folate + 2 NADH + 2 H+ (R00937, EC 1.5.1.3). Catalysed by dihydrofolate reductase: D805_1353.
Tetrahydrofolate <=> THF-L-glutamate. ATP + Tetrahydrofolate + L-Glutamate <=> ADP + Orthophosphate + THF-L-glutamate (R00942, EC 6.3.2.17). Catalysed by dihydrofolate synthase / folylpolyglutamate synthase: D805_0658.
Folate => Tetrahydrofolate. Tetrahydrofolate + 2 NADP+ <=> Folate + 2 NADPH + 2 H+ (R00940, EC 1.5.1.3). Catalysed by dihydrofolate reductase: D805_1353.
Dihydrofolate <=> Folate. Dihydrofolate + NADP+ <=> Folate + NADPH + H+ (R02236, EC 1.5.1.3). Catalysed by dihydrofolate reductase: D805_1353.
Thiamine => 5-(2-Hydroxyethyl)-4-methylthiazole + 4-Amino-5-hydroxymethyl-2-methylpyrimidine. Thiamine + H2O <=> 4-Amino-5-hydroxymethyl-2-methylpyrimidine + 5-(2-Hydroxyethyl)-4-methylthiazole + H+ (R02133, EC 3.5.99.2). Catalysed by thiaminase (transcriptional activator TenA): D805_1323.
4-Amino-5-hydroxymethyl-2-methylpyrimidine => 4-Amino-2-methyl-5-(phosphooxymethyl)pyrimidine. ATP + 4-Amino-5-hydroxymethyl-2-methylpyrimidine <=> ADP + 4-Amino-2-methyl-5-(phosphooxymethyl)pyrimidine (R03471, EC 2.7.1.49). Catalysed by hydroxymethylpyrimidine/phosphomethylpyrimidine kinase: D805_0557, D805_0716.
5-(2-Hydroxyethyl)-4-methylthiazole => 4-Methyl-5-(2-phosphooxyethyl)thiazole. ATP + 5-(2-Hydroxyethyl)-4-methylthiazole <=> ADP + 4-Methyl-5-(2-phosphooxyethyl)thiazole (R04448, EC 2.7.1.50). Catalysed by hydroxyethylthiazole kinase: D805_0559.
Enzyme N6-(dihydrolipoyl)lysine <=> Enzyme N6-(lipoyl)lysine. Enzyme N6-(dihydrolipoyl)lysine + NAD+ <=> Enzyme N6-(lipoyl)lysine + NADH + H+ (R07618, EC 1.8.1.4). Catalysed by dihydrolipoyl dehydrogenase: D805_1779.
Pyridoxal <=> Pyridoxal phosphate. ATP + Pyridoxal <=> ADP + Pyridoxal phosphate (R00174, EC 2.7.1.35). Catalysed by pyridoxine kinase: D805_0786.
L-Methionine => S-Adenosyl-L-methionine. Orthophosphate + Diphosphate + S-Adenosyl-L-methionine <=> ATP + L-Methionine + H2O (R00177, EC 2.5.1.6). Catalysed by S-adenosylmethionine synthetase: D805_0511, D805_1161.
Nicotinate => Nicotinate D-ribonucleotide. Nicotinate D-ribonucleotide + Diphosphate + ADP + Orthophosphate <=> Nicotinate + 5-Phospho-alpha-D-ribose 1-diphosphate + ATP + H2O + H+ (R01724, EC 6.3.4.21). Catalysed by nicotinate phosphoribosyltransferase: D805_0315.
Pyridoxine <=> Pyridoxine phosphate. ATP + Pyridoxine <=> ADP + Pyridoxine phosphate (R01909, EC 2.7.1.35). Catalysed by pyridoxine kinase: D805_0786.
L-Cysteine => [Enzyme]-S-sulfanylcysteine. [Enzyme]-cysteine + L-Cysteine <=> [Enzyme]-S-sulfanylcysteine + L-Alanine (R07460, EC 2.8.1.7). Catalysed by cysteine desulfurase: D805_1311.
Octanoic acid => [Lipoyl-carrier protein E2]-N6-octanoyl-L-lysine. ATP + Octanoic acid + Lipoyl-carrier protein E2 <=> [Lipoyl-carrier protein E2]-N6-octanoyl-L-lysine + AMP + Diphosphate (R12429, EC 6.3.1.20). Catalysed by lipoate---protein ligase: D805_0428.
7,8-Dihydrobiopterin => Tetrahydrobiopterin. Tetrahydrobiopterin + NADP+ <=> 7,8-Dihydrobiopterin + NADPH + H+ (R11765, EC 1.5.1.3). Catalysed by dihydrofolate reductase: D805_1353.
THF-polyglutamate <=> THF-polyglutamate. ATP + THF-polyglutamate(n) + L-Glutamate <=> ADP + Orthophosphate + THF-polyglutamate(n+1) (R04241, EC 6.3.2.17). Catalysed by dihydrofolate synthase / folylpolyglutamate synthase: D805_0658.

[Modules complete in this genome]
De novo pyrimidine biosynthesis, glutamine (+ PRPP) => UMP (M00051)
NAD biosynthesis, aspartate => quinolinate => NAD (M00115)
Coenzyme A biosynthesis, pantothenate => CoA (M00120)
Pyridoxal phosphate biosynthesis, R5P + glyceraldehyde-3P + glutamine => pyridoxal-P (M00916)
